One subsystem of Path2Models BMID000000142480, a genome-scale metabolic model of Ruminococcus bromii L2-63: 5 reactions and 6 genes.
The model assigns no subsystems; reactions are grouped by the KEGG pathway of their KEGG reaction, so a group may be only a fragment of its pathway. Arrows are two-way because the pipeline did not curate directions.

- H(+) + ADP + phosphate + UDP-N-acetylmuramoyl-L-alanyl-D-glutamate(4-) <-> UDP-N-acetylmuramoyl-L-alaninate(3-) + ATP + D-glutamate in the intracellular. UDP-N-acetylmuramoyl-L-alanine:D-glutamate ligase(ADP-forming) (EC 6.3.2.9), encoded by RBR_17630.
- L-glutamate <-> D-glutamate in the intracellular. glutamate racemase (EC 5.1.1.3), encoded by RBR_01770.
- H2O + L-glutamine zwitterion <-> NH4(+) + L-glutamate in the intracellular. L-Glutamine amidohydrolase (EC 1.4.1.13, 1.4.7.1, 3.5.1.2, 3.5.1.38, 4.3.3.6, 6.3.5.4, 6.3.5.5), encoded by RBR_01310.
- H2O + NADP(+) + L-glutamate <-> H(+) + NH4(+) + 2-oxoglutarate + NADPH in the intracellular. L-Glutamate:NADP+ oxidoreductase (deaminating) (EC 1.4.1.13, 1.4.1.2, 1.4.1.3, 1.4.1.4), encoded by RBR_15700 or RBR_01290 or RBR_04380.
- H2O + NAD(+) + L-glutamate <-> H(+) + NADH(2-) + NH4(+) + 2-oxoglutarate in the intracellular. L-glutamate:NAD+ oxidoreductase (deaminating) (EC 1.4.1.2, 1.4.1.3, 1.4.1.4), encoded by RBR_15700 or RBR_01290 or RBR_04380.

Genes: RBR_15700, RBR_01290, RBR_04380, RBR_17630, RBR_01770, RBR_01310

Subsystem: D-Glutamine and D-glutamate metabolism